Cardiolipin Biosynthesis CL(i-12:0/a-15:0/i-19:0/i-15:0)[rac] (SMP0363069)

Organism: Homo sapiens
Category: Metabolite Pathway / Metabolic

Summary
Cardiolipin (CL) is an important component of the inner mitochondrial membrane where it constitutes about 20% of the total lipid composition. It is essential for the optimal function of numerous enzymes that are involved in mitochondrial energy metabolism (Wikipedia). Cardiolipin biosynthesis occurs mainly in the mitochondria, but there also exists an alternative synthesis route for CDP-diacylglycerol that takes place in the endoplasmic reticulum. This second route may supplement this pathway. All membrane-localized enzymes are coloured dark green in the image. First, dihydroxyacetone phosphate (or glycerone phosphate) from glycolysis is used by the cytosolic enzyme glycerol-3-phosphate dehydrogenase [NAD(+)] to synthesize sn-glycerol 3-phosphate. Second, the mitochondrial outer membrane enzyme glycerol-3-phosphate acyltransferase esterifies an acyl-group to the sn-1 position of sn-glycerol 3-phosphate to form 1-acyl-sn-glycerol 3-phosphate (lysophosphatidic acid or LPA). Third, the enzyme 1-acyl-sn-glycerol-3-phosphate acyltransferase converts LPA into phosphatidic acid (PA or 1,2-diacyl-sn-glycerol 3-phosphate) by esterifying an acyl-group to the sn-2 position of the glycerol backbone. PA is then transferred to the inner mitochondrial membrane to continue cardiolipin synthesis. Fourth, magnesium-dependent phosphatidate cytidylyltransferase catalyzes the conversion of PA into CDP-diacylglycerol. Fifth, CDP-diacylglycerol--glycerol-3-phosphate 3-phosphatidyltransferase synthesizes phosphatidylglycerophosphate (PGP). Sixth, phosphatidylglycerophosphatase and protein-tyrosine phosphatase dephosphorylates PGP to form phosphatidylglycerol (PG). Last, cardiolipin synthase catalyzes the synthesis of cardiolipin by transferring a phosphatidyl group from a second CDP-diacylglycerol to PG. It requires a divalent metal cation cofactor.

Reactions among these elements
1. Dihydroxyacetone phosphate + NADH => Glycerol 3-phosphate + NAD; catalyst: Glycerol-3-phosphate dehydrogenase [NAD(+)], cytoplasmic (GPD1)
2. Isododecanoyl-CoA + Glycerol 3-phosphate => Coenzyme A + LysoPA(i-12:0/0:0); catalyst: Glycerol-3-phosphate acyltransferase (GPAM)
3. LysoPA(i-12:0/0:0) + Anteisopentadecanoyl-CoA => PA(i-12:0/a-15:0) + Coenzyme A; catalyst: 1-Acyl-sn-glycerol-3-phosphate acyltransferase epsilon (AGPAT5)
4. Cytidine triphosphate + PA(i-12:0/a-15:0) => Pyrophosphate + CDP-DG(i-12:0/a-15:0); catalyst: Phosphatidate cytidylyltransferase 2 (CDS2)
5. CDP-DG(i-12:0/a-15:0) + Glycerol 3-phosphate => PGP(i-12:0/a-15:0) + Cytidine monophosphate; catalyst: CDP-diacylglycerol--glycerol-3-phosphate 3-phosphatidyltransferase, mitochondrial (PGS1)

Proteins
Glycerol-3-phosphate dehydrogenase [NAD(+)], cytoplasmic (GPD1, P21695); 1-Acyl-sn-glycerol-3-phosphate acyltransferase epsilon (AGPAT5, Q9NUQ2); Phosphatidate cytidylyltransferase 2 (CDS2, O95674); CDP-diacylglycerol--glycerol-3-phosphate 3-phosphatidyltransferase, mitochondrial (PGS1, Q32NB8); Phosphatidylglycerophosphatase and protein-tyrosine phosphatase 1 (PTPMT1, Q8WUK0); Cardiolipin synthase (CRLS1, Q9UJA2); Glycerol-3-phosphate acyltransferase

Genes in the diagram
GPAM

Metabolites
Anteisopentadecanoyl-CoA; CDP-DG(i-12:0/a-15:0); CDP-DG(i-19:0/i-15:0); Coenzyme A; Cytidine monophosphate; Cytidine triphosphate; Dihydroxyacetone phosphate; Glycerol 3-phosphate; Hydrogen Ion; Isododecanoyl-CoA; LysoPA(i-12:0/0:0); NAD; NADH; PA(i-12:0/a-15:0); PG(16:0/16:0); PGP(i-12:0/a-15:0); Phosphate; Pyrophosphate; Water

References
PMID 16678169, PMID 21173190, PMID 22409430, PMID 16460752, PMID 24549054, PMID 7772607, PMID 14702039, PMID 17974005